Lactobacillus casei UW1 (Tjmoutinho/Lactobacillus): Methane metabolism
Organism: Lacticaseibacillus casei UW1
3 reactions and 6 genes.
The model file names no subsystems; reactions are grouped by the subsystem or pathway that their identifiers have in BiGG, VMH, KEGG or MetaCyc, so a group may be only a fragment of its pathway.

reaction | equation | compartment | EC | gene rule | PMID
ATP:D-fructose-6-phosphate 1-phosphotransferase | ATP + D-fructose-6-phosphate <-> ADP + H+ + D-fructose-1,6-bisphosphate | cytosol | 2.7.1.11 | 1051660_._3_._peg_._1374 or 1051660_._3_._peg_._1214 | -
D-Fructose-1,6-bisphosphate 1-phosphohydrolase | H2O + D-fructose-1,6-bisphosphate -> Phosphate + D-fructose-6-phosphate | cytosol | 3.1.3.11 | 1051660_._3_._peg_._2056 or 1051660_._3_._peg_._1215 | -
D-fructose-1,6-bisphosphate D-glyceraldehyde-3-phosphate-lyase (glycerone-phosphate-forming) | D-fructose-1,6-bisphosphate <-> Glycerone-phosphate + Glyceraldehyde3-phosphate | cytosol | 4.1.2.13 | 1051660_._3_._peg_._216 or 1051660_._3_._peg_._384 | -

Genes: 1051660_._3_._peg_._1374, 1051660_._3_._peg_._1214, 1051660_._3_._peg_._2056, 1051660_._3_._peg_._1215, 1051660_._3_._peg_._216, 1051660_._3_._peg_._384